# Cardiolipin Biosynthesis CL(11:0/i-14:0/15:0/25:0) (SMP0261946)

Organism: Mus musculus
Category: Metabolite Pathway / Metabolic

## Description
Cardiolipin (CL) is an important component of the inner mitochondrial membrane where it constitutes about 20% of the total lipid composition. It is essential for the optimal function of numerous enzymes that are involved in mitochondrial energy metabolism (Wikipedia). Cardiolipin biosynthesis occurs mainly in the mitochondria, but there also exists an alternative synthesis route for CDP-diacylglycerol that takes place in the endoplasmic reticulum. This second route may supplement this pathway. All membrane-localized enzymes are coloured dark green in the image. First, dihydroxyacetone phosphate (or glycerone phosphate) from glycolysis is used by the cytosolic enzyme glycerol-3-phosphate dehydrogenase [NAD(+)] to synthesize sn-glycerol 3-phosphate. Second, the mitochondrial outer membrane enzyme glycerol-3-phosphate acyltransferase esterifies an acyl-group to the sn-1 position of sn-glycerol 3-phosphate to form 1-acyl-sn-glycerol 3-phosphate (lysophosphatidic acid or LPA). Third, the enzyme 1-acyl-sn-glycerol-3-phosphate acyltransferase converts LPA into phosphatidic acid (PA or 1,2-diacyl-sn-glycerol 3-phosphate) by esterifying an acyl-group to the sn-2 position of the glycerol backbone. PA is then transferred to the inner mitochondrial membrane to continue cardiolipin synthesis. Fourth, magnesium-dependent phosphatidate cytidylyltransferase catalyzes the conversion of PA into CDP-diacylglycerol. Fifth, CDP-diacylglycerol--glycerol-3-phosphate 3-phosphatidyltransferase synthesizes phosphatidylglycerophosphate (PGP). Sixth, phosphatidylglycerophosphatase and protein-tyrosine phosphatase dephosphorylates PGP to form phosphatidylglycerol (PG). Last, cardiolipin synthase catalyzes the synthesis of cardiolipin by transferring a phosphatidyl group from a second CDP-diacylglycerol to PG. It requires a divalent metal cation cofactor.

## Proteins
Glycerol-3-phosphate dehydrogenase [NAD(+)], cytoplasmic (Gpd1, P13707); Glycerol-3-phosphate dehydrogenase [NAD(+)], cytoplasmic (Gpd1, Q5DTS5); 1-Acyl-sn-glycerol-3-phosphate acyltransferase epsilon (Agpat5, Q9D1E8); 1-acyl-sn-glycerol-3-phosphate acyltransferase epsilon (Agpat5, Q8CGN6); Phosphatidate cytidylyltransferase 2 (Cds2, Q99L43); Phosphatidate cytidylyltransferase 2 (Cds2, Q6NSU1); CDP-diacylglycerol--glycerol-3-phosphate 3-phosphatidyltransferase, mitochondrial (Pgs1, Q8BHF7); CDP-diacylglycerol--glycerol-3-phosphate 3-phosphatidyltransferase, mitochondrial (Pgs1, Q8R4R7); Phosphatidylglycerophosphatase and protein-tyrosine phosphatase 1 (Ptpmt1, Q66GT5); Phosphatidylglycerophosphatase and protein-tyrosine phosphatase 1 (Ptpmt1, Q9D622); Glycerol-3-phosphate acyltransferase; Cardiolipin synthase

## Genes in the diagram
Gpam, Crls1

## Metabolites
CDP-DG(15:0/25:0); Coenzyme A; Cytidine monophosphate; Cytidine triphosphate; Dihydroxyacetone phosphate; Glycerol 3-phosphate; Hydrogen Ion; Isotetradecanoyl-CoA; NAD; NADH; PG(16:0/16:0); Phosphate; Pyrophosphate; Undecanoyl-CoA; Water

## Reactions among these elements
1. Dihydroxyacetone phosphate + NADH => Glycerol 3-phosphate + NAD; catalysed by Glycerol-3-phosphate dehydrogenase [NAD(+)], cytoplasmic (Gpd1)

## References
PMID 3027100, PMID 3755721, PMID 3015943, PMID 1721057, PMID 16682971, PMID 16141072